toluene degradation to benzoate in an organism or community that the file does not name
Subsystem of filtered-Reactions.tbl (DriesClose/Validation-PaRMMoSaHN), a genome-scale metabolic model of an organism or community that the file does not name. It holds 6 reactions and 2 genes.

reaction | equation | compartment | EC | gene rule | PMID
rxn00957_c0: 4-hydroxybenzaldehyde:NAD+ oxidoreductase | H2O + NAD + p-Hydroxybenzaldehyde <-> 2 H+ + NADH + 4-Hydroxybenzoate | cytosol | 1.2.1.64 | BCPNCO_18690 | -
rxn01032_c0: Benzaldehyde:NAD+ oxidoreductase | H2O + NAD + Benzaldehyde <-> 2 H+ + NADH + Benzoate | cytosol | 1.2.1.28 | BCPNCO_18690 | -
rxn03601_c0: p-Methylbenzaldehyde:NADP+ oxidoreductase | H2O + NADP + p-Tolualdehyde <-> 2 H+ + NADPH + Toluate | cytosol | 1.2.1.7 | BCPNCO_18690 or BCPNCO_19415 | -
rxn03934_c0: rxn03934 | H2O + NADP + o-Tolualdehyde <-> 2 H+ + NADPH + o-Toluate | cytosol | 1.2.1.7 | BCPNCO_18690 or BCPNCO_19415 | -
rxn03935_c0: rxn03935 | H2O + NADP + m-Tolualdehyde <-> 2 H+ + NADPH + m-toluate | cytosol | 1.2.1.7 | BCPNCO_18690 or BCPNCO_19415 | -
rxn07482_c0: 3-hydroxybenzaldehyde:NAD+ oxidoreductase | H2O + NAD + 3-Hydroxybenzaldehyde <-> 2 H+ + NADH + 3-Hydroxybenzoate | cytosol | 1.2.1.64 | BCPNCO_18690 | -